Organism: Homo sapiens
Category: Metabolite Pathway / Metabolic

Description:
A triglyceride (TG, triacylglycerol, TAG, or triacylglyceride) is an ester derived from glycerol and three fatty acids. Triglycerides are the main constituents of body fat in humans and other animals, as well as vegetable fat. They are also present in the blood to enable the bidirectional transference of adipose fat and blood glucose from the liver, and are a major component of human skin oils. (Wikipedia) De novo biosynthesis of triglycerides is also known as the phosphatidic acid pathway, and it is mainly associated with the liver and adipose tissue. All membrane-localized enzymes are coloured dark green in the image. First, dihydroxyacetone phosphate (or glycerone phosphate) from glycolysis is used by the cytosolic enzyme glycerol-3-phosphate dehydrogenase [NAD(+)] to synthesize sn-glycerol 3-phosphate. Second, the mitochondrial outer membrane enzyme glycerol-3-phosphate acyltransferase esterifies an acyl-group to the sn-1 position of sn-glycerol 3-phosphate to form 1-acyl-sn-glycerol 3-phosphate (lysophosphatidic acid or LPA). The next three steps are localized to the endoplasmic reticulum membrane. The enzyme 1-acyl-sn-glycerol-3-phosphate acyltransferase converts LPA into phosphatidic acid (1,2-diacyl-sn-glycerol 3-phosphate) by esterifying an acyl-group to the sn-2 position of the glycerol backbone. Next, magnesium-dependent phosphatidate phosphatase catalyzes the conversion of phosphatidic acid into diacylglycerol. Last, the enzyme diacylglycerol O-acyltransferase synthesizes triacylglycerol from diacylglycerol and a fatty acyl-CoA.

Reactions:
1. NADH + Dihydroxyacetone phosphate + Hydrogen Ion => NAD + Glycerol 3-phosphate; enzyme: Glycerol-3-phosphate dehydrogenase [NAD(+)], cytoplasmic (GPD1)
2. Oleoyl-CoA + Glycerol 3-phosphate => Coenzyme A + LPA(18:1(9Z)/0:0); enzyme: Glycerol-3-phosphate acyltransferase 1, mitochondrial (GPAM)
3. LPA(18:1(9Z)/0:0) + Stearoyl-CoA => Coenzyme A + PA(18:1(9Z)/18:0); enzyme: 1-acyl-sn-glycerol-3-phosphate acyltransferase alpha (AGPAT1)
4. Water + PA(18:1(9Z)/18:0) => DG(18:1(9Z)/18:0/0:0) + Phosphate; enzyme: Phosphatidate phosphatase LPIN1 (LPIN1)
5. DG(18:1(9Z)/18:0/0:0) + Clupanodonoyl-CoA => Coenzyme A + TG(18:1(9Z)/18:0/22:5(7Z,10Z,13Z,16Z,19Z)); enzyme: Diacylglycerol O-acyltransferase 1 (DGAT1)

Linked pathways:
Glycolysis via Dihydroxyacetone phosphate

Proteins:
1-acyl-sn-glycerol-3-phosphate acyltransferase alpha (AGPAT1, Q99943); Diacylglycerol O-acyltransferase 1 (DGAT1, O75907); Glycerol-3-phosphate acyltransferase 1, mitochondrial (GPAM, Q9HCL2); Glycerol-3-phosphate dehydrogenase [NAD(+)], cytoplasmic (GPD1, P21695); Phosphatidate phosphatase LPIN1 (LPIN1, Q14693)

Metabolites:
Clupanodonoyl-CoA; Coenzyme A; DG(18:1(9Z)/18:0/0:0); Dihydroxyacetone phosphate; Glycerol 3-phosphate; Hydrogen Ion; LPA(18:1(9Z)/0:0); NAD; NADH; Oleoyl-CoA; PA(18:1(9Z)/18:0); Phosphate; Stearoyl-CoA; TG(18:1(9Z)/18:0/22:5(7Z,10Z,13Z,16Z,19Z)); Water

References:
PMID 18238778, PMID 21873652, PMID 16214399, PMID 8944226, PMID 24549054, PMID 7772607, PMID 14702039, PMID 17974005

Pathway: De Novo Triacylglycerol Biosynthesis TG(18:1(9Z)/18:0/22:5(7Z,10Z,13Z,16Z,19Z)) (SMP0022195, PW023070)